One subsystem of 322159.8.PATRIC.KEGGprot.bhi (csbl/cdifficile_diet_interactions), a genome-scale metabolic model of an organism or community that the file does not name: 3 reactions and 3 genes.
The model file names no subsystems; reactions are grouped by the subsystem or pathway that their identifiers have in BiGG, VMH, KEGG or MetaCyc, so a group may be only a fragment of its pathway.
The model names genes by KEGG entries, such as ste:STER_1004. These are probably homologs, not this organism's own genes.

1. 1D-myo-Inositol 1-phosphate phosphohydrolase, EC 3.1.3.25
   Inositol 1-phosphate + H2O => L-Inositol + Phosphate  (cytosol)
   Genes: ste:STER_1004

2. 1D-myo-Inositol 4-phosphate phosphohydrolase, EC 3.1.3.25
   Inositol 4-phosphate + H2O => Phosphate + L-Inositol  (cytosol)
   Genes: ste:STER_1004

3. scyllo-inositol:NADP+ oxidoreductase, EC 1.1.1.-, 1.1.1.371
   scyllo-Inositol + NADP <=> 2-Inosose + NADPH + H+  (cytosol)
   Genes: stj:SALIVA_0612 or seqi:A6J79_05980

Subsystem: Inositol phosphate metabolism